Acarbose and validamycin biosynthesis - Halomonas sp. SF2003
KEGG pathway haf00525
Organism: Halomonas sp. SF2003 (Prokaryotes > Bacteria > other Gammaproteobacteria > Halomonas)
Projected from a reference pathway through KEGG orthologs, so not all of it need apply to this organism.
Class: Metabolism > Biosynthesis of other secondary metabolites

## Reactions
- D-Glucose 1-phosphate => dTDP-glucose. dTTP + D-Glucose 1-phosphate <=> Diphosphate + dTDP-glucose (R02328, EC 2.7.7.24). Catalysed by glucose-1-phosphate thymidylyltransferase: rfbA (C8233_00175).
- dTDP-glucose => dTDP-4-oxo-6-deoxy-D-glucose. dTDP-glucose <=> dTDP-4-oxo-6-deoxy-D-glucose + H2O (R06513, EC 4.2.1.46). Catalysed by dTDP-glucose 4,6-dehydratase: rfbB (C8233_00170).

## Compounds on the reference map, across all species
D-Glucose 1-phosphate; dTDP-glucose; dTDP-4-amino-4,6-dideoxy-D-glucose; Acarbose; dTDP-4-oxo-6-deoxy-D-glucose; Validamycin A; 2-epi-5-epi-Valiolone; 2-epi-5-epi-Valiolone 7-phosphate; 5-epi-Valiolone 7-phosphate; 5-epi-Valiolone; 2-Keto-5-epi-valiolone; Valienone; Valienone 7-phosphate; Salbostatin; Cetoniacytone A; Validoxylamine A; alpha-D-Sedoheptulopyranose 7-phosphate; Acarbose 7IV-phosphate; 5-epi-Valiolol 7-phosphate; 1-epi-Valienol 7-phosphate; 1,7-Diphospho-1-epi-valienol; NDP-1-epi-valienol 7-phosphate; dTDP-acarviose-7-phosphate; 1-epi-Valienol 1-phosphate; NDP-1-epi-valienol; Salbostatin 6'-phosphate; Validamine 7-phosphate; Validone 7-phosphate; Validoxylamine A 7'-phosphate; 2-Amino-5-epi-valiolone; 2-Aminovalienone; Cetoniacytone B; Validamycin B; Valienol 1-phosphate; GDP-valienol; Valienol 7-phosphate

## Related pathways
- Pentose phosphate pathway; Amino sugar and nucleotide sugar metabolism
